Nucleotide metabolism - Micromonospora profundi
KEGG pathway mprn01232
Organism: Micromonospora profundi (Prokaryotes > Bacteria > Actinomycetota > Micromonospora)
Genes are placed on KEGG's reference pathway by orthology. The organism may not use every step.
Only part of this genome's gene assignments is listed here.
Class: Pathway map

Deoxyribonucleotide biosynthesis, ADP/GDP/CDP/UDP => dATP/dGTP/dCTP/dUTP (module M00053, complete in this genome)
1. ADP => dADP. dADP + Thioredoxin disulfide + H2O <=> Thioredoxin + ADP (R02017, EC 1.17.4.1). Catalysed by ribonucleoside-diphosphate reductase alpha chain: Q3V37_19570, Q3V37_30405; ribonucleoside-diphosphate reductase beta chain: Q3V37_19575.
2. dADP <=> dATP. ATP + dADP <=> ADP + dATP (R01137, EC 2.7.4.6). Catalysed by nucleoside-diphosphate kinase: ndk (Q3V37_13355).
3. New starting compound: GDP => dGDP. dGDP + Thioredoxin disulfide + H2O <=> GDP + Thioredoxin (R02019, EC 1.17.4.1). Catalysed by ribonucleoside-diphosphate reductase alpha chain: Q3V37_19570, Q3V37_30405; ribonucleoside-diphosphate reductase beta chain: Q3V37_19575.
4. dGDP <=> dGTP. ATP + dGDP <=> ADP + dGTP (R01857, EC 2.7.4.6). Catalysed by nucleoside-diphosphate kinase: ndk.
5. New starting compound: CDP => dCDP. dCDP + Thioredoxin disulfide + H2O <=> Thioredoxin + CDP (R02024, EC 1.17.4.1). Catalysed by ribonucleoside-diphosphate reductase alpha chain: Q3V37_19570, Q3V37_30405; ribonucleoside-diphosphate reductase beta chain: Q3V37_19575.
6. dCDP <=> dCTP. ATP + dCDP <=> ADP + dCTP (R02326, EC 2.7.4.6). Catalysed by nucleoside-diphosphate kinase: ndk.
7. New starting compound: UDP <=> dUDP. dUDP + Thioredoxin disulfide + H2O <=> Thioredoxin + UDP (R02018, EC 1.17.4.1). Catalysed by ribonucleoside-diphosphate reductase alpha chain: Q3V37_19570, Q3V37_30405; ribonucleoside-diphosphate reductase beta chain: Q3V37_19575.
8. dUDP <=> dUTP. ATP + dUDP <=> ADP + dUTP (R02331, EC 2.7.4.6). Catalysed by nucleoside-diphosphate kinase: ndk.

Pyrimidine deoxyribonucleotide biosynthesis, UDP => dTTP (module M00938, complete in this genome)
1. UDP <=> dUDP. Reaction R02018 (Q3V37_19570, Q3V37_30405, Q3V37_19575), as in step 7 of module M00053.
2. dUDP <=> dUTP. Reaction R02331 (ndk), as in step 8 of module M00053.
3. dUTP => dUMP. dUTP + H2O <=> dUMP + Diphosphate (R02100, EC 3.6.1.23). Catalysed by dUTP diphosphatase: dut (Q3V37_30175).
4. dUMP => dTMP. 5,10-Methylenetetrahydrofolate + dUMP + NADPH + H+ <=> Tetrahydrofolate + dTMP + NADP+ (R06613, EC 2.1.1.148). Catalysed by thymidylate synthase (FAD): thyX (Q3V37_30720).
5. dTMP => dTDP. ATP + dTMP <=> ADP + dTDP (R02094, EC 2.7.4.9). Catalysed by dTMP kinase: tmk (Q3V37_04950), Q3V37_12725.
6. dTDP <=> dTTP. ATP + dTDP <=> ADP + dTTP (R02093, EC 2.7.4.6). Catalysed by nucleoside-diphosphate kinase: ndk.

Guanine ribonucleotide biosynthesis, IMP => GDP,GTP (module M00050, complete in this genome)
1. IMP => Xanthosine 5'-phosphate. IMP + NAD+ + H2O <=> Xanthosine 5'-phosphate + NADH + H+ (R01130, EC 1.1.1.205). Catalysed by IMP dehydrogenase: guaB (Q3V37_10845), Q3V37_10850.
2. Xanthosine 5'-phosphate => GMP. ATP + Xanthosine 5'-phosphate + Ammonia <=> AMP + Diphosphate + GMP (R01230, EC 6.3.5.2). Catalysed by GMP synthase (glutamine-hydrolysing): guaA (Q3V37_10885). Alternatively: ATP + Xanthosine 5'-phosphate + L-Glutamine + H2O <=> AMP + Diphosphate + GMP + L-Glutamate (R01231, EC 6.3.5.2). Catalysed by GMP synthase (glutamine-hydrolysing): guaA.
3. GMP <=> GDP. ATP + GMP <=> ADP + GDP (R00332, EC 2.7.4.8). Catalysed by guanylate kinase: Q3V37_26605.
4. GDP <=> GTP. ATP + GDP <=> ADP + GTP (R00330, EC 2.7.4.6). Catalysed by nucleoside-diphosphate kinase: ndk.

Pyrimidine ribonucleotide biosynthesis, UMP => UDP/UTP,CDP/CTP (module M00052, complete in this genome)
1. UMP <=> UDP. ATP + UMP <=> ADP + UDP (R00158, EC 2.7.4.22). Catalysed by uridylate kinase: pyrH (Q3V37_00055).
2. UDP <=> UTP. ATP + UDP <=> ADP + UTP (R00156, EC 2.7.4.6). Catalysed by nucleoside-diphosphate kinase: ndk.
3. UTP => CTP. ATP + UTP + Ammonia <=> ADP + Orthophosphate + CTP (R00571, EC 6.3.4.2). Catalysed by CTP synthase: Q3V37_26215. Alternatively: ATP + UTP + L-Glutamine + H2O <=> ADP + Orthophosphate + CTP + L-Glutamate (R00573, EC 6.3.4.2). Catalysed by CTP synthase: Q3V37_26215.
4. CTP <=> CDP. ATP + CDP <=> ADP + CTP (R00570, EC 2.7.4.6). Catalysed by nucleoside-diphosphate kinase: ndk.

Adenine ribonucleotide biosynthesis, IMP => ADP,ATP (module M00049, complete in this genome)
1. IMP => N6-(1,2-Dicarboxyethyl)-AMP. GTP + IMP + L-Aspartate <=> GDP + Orthophosphate + N6-(1,2-Dicarboxyethyl)-AMP (R01135, EC 6.3.4.4). Catalysed by adenylosuccinate synthase: Q3V37_06130, Q3V37_06195.
2. N6-(1,2-Dicarboxyethyl)-AMP => AMP. N6-(1,2-Dicarboxyethyl)-AMP <=> Fumarate + AMP (R01083, EC 4.3.2.2). Catalysed by adenylosuccinate lyase: purB (Q3V37_06085).
3. AMP <=> ADP. ATP + AMP <=> 2 ADP (R00127, EC 2.7.4.3). Catalysed by adenylate kinase: Q3V37_10470.
4. ADP <=> ATP. ATP + NDP <=> ADP + Nucleoside triphosphate (R00331, EC 2.7.4.6). Catalysed by nucleoside-diphosphate kinase: ndk.

Adenine ribonucleotide degradation, AMP => Urate (module M00958, partly present)
1. AMP => IMP. Reaction R00181.
2. IMP => Inosine. IMP + H2O <=> Inosine + Orthophosphate (R01126, EC 3.1.3.5). Catalysed by 5'-nucleotidase: Q3V37_08320; 5'-nucleotidase: Q3V37_16980; 5'/3'-nucleotidase: Q3V37_14390.
3. From the substrate of step 1: AMP => Adenosine. AMP + H2O <=> Adenosine + Orthophosphate (R00183, EC 3.1.3.5). Catalysed by 5'-nucleotidase: Q3V37_08320; 5'-nucleotidase: Q3V37_16980; 5'/3'-nucleotidase: Q3V37_14390.
4. Adenosine => Inosine. Adenosine + H2O <=> Inosine + Ammonia (R01560, EC 3.5.4.4). Catalysed by adenosine deaminase: Q3V37_03060.
5. Inosine <=> Hypoxanthine. Inosine + Orthophosphate <=> Hypoxanthine + alpha-D-Ribose 1-phosphate (R01863, EC 2.4.2.1). Catalysed by purine-nucleoside phosphorylase: deoD (Q3V37_08175).
6. Hypoxanthine => Xanthine. Reaction R01768 or R01769.
7. Xanthine => Urate. Reaction R02103 or R02107.

Guanine ribonucleotide degradation, GMP => Urate (module M00959, partly present)
1. GMP => Guanosine. GMP + H2O <=> Guanosine + Orthophosphate (R01227, EC 3.1.3.5). Catalysed by 5'-nucleotidase: Q3V37_08320; 5'-nucleotidase: Q3V37_16980; 5'/3'-nucleotidase: Q3V37_14390.
2. Guanosine <=> Guanine. Guanosine + Orthophosphate <=> Guanine + alpha-D-Ribose 1-phosphate (R02147, EC 2.4.2.1). Catalysed by purine-nucleoside phosphorylase: deoD.
3. Guanine => Xanthine. Reaction R01676.
4. Xanthine => Urate. Reaction R02103 or R02107.

Further reactions
  Adenine <=> AMP. AMP + Diphosphate <=> Adenine + 5-Phospho-alpha-D-ribose 1-diphosphate (R00190, EC 2.4.2.7). Catalysed by adenine phosphoribosyltransferase: Q3V37_06470, Q3V37_26885.
  Hypoxanthine => IMP. IMP + Diphosphate <=> Hypoxanthine + 5-Phospho-alpha-D-ribose 1-diphosphate (R01132, EC 2.4.2.8). Catalysed by hypoxanthine phosphoribosyltransferase: hpt (Q3V37_08540).
  GMP => IMP. IMP + Ammonia + NADP+ <=> GMP + NADPH + H+ (R01134, EC 1.7.1.7). Catalysed by GMP reductase: Q3V37_02865.
  dGTP => Deoxyguanosine. dGTP + H2O <=> Deoxyguanosine + Triphosphate (R01856, EC 3.1.5.1). Catalysed by dGTPase: Q3V37_13845, dgt (Q3V37_27810).
  dGMP => Deoxyguanosine. dGMP + H2O <=> Deoxyguanosine + Orthophosphate (R01968, EC 3.1.3.5). Catalysed by 5'-nucleotidase: Q3V37_08320; 5'-nucleotidase: Q3V37_16980; 5'/3'-nucleotidase: Q3V37_14390.
  Deoxyguanosine <=> Guanine. Deoxyguanosine + Orthophosphate <=> Guanine + 2-Deoxy-D-ribose 1-phosphate (R01969, EC 2.4.2.1). Catalysed by purine-nucleoside phosphorylase: deoD.
  Guanine => GMP. GMP + Diphosphate <=> Guanine + 5-Phospho-alpha-D-ribose 1-diphosphate (R01229, EC 2.4.2.8). Catalysed by hypoxanthine phosphoribosyltransferase: hpt.
  dGMP <=> dGDP. ATP + dGMP <=> ADP + dGDP (R02090, EC 2.7.4.8). Catalysed by guanylate kinase: Q3V37_26605.
  Uracil => UMP. UMP + Diphosphate <=> Uracil + 5-Phospho-alpha-D-ribose 1-diphosphate (R00966, EC 2.4.2.9). Catalysed by uracil phosphoribosyltransferase: upp (Q3V37_02965); pyrimidine operon attenuation protein / uracil phosphoribosyltransferase: pyrR (Q3V37_26650).
  UMP => Uridine. UMP + H2O <=> Uridine + Orthophosphate (R00963, EC 3.1.3.5). Catalysed by 5'-nucleotidase: Q3V37_08320; 5'-nucleotidase: Q3V37_16980; 5'/3'-nucleotidase: Q3V37_14390.
  Uridine => UMP. ATP + Uridine <=> ADP + UMP (R00964, EC 2.7.1.48). Catalysed by uridine kinase: Q3V37_11270.
  Uridine => UMP. GTP + Uridine <=> GDP + UMP (R00968, EC 2.7.1.48). Catalysed by uridine kinase: Q3V37_11270.
  CMP => Cytidine. CMP + H2O <=> Cytidine + Orthophosphate (R00511, EC 3.1.3.5). Catalysed by 5'-nucleotidase: Q3V37_08320; 5'-nucleotidase: Q3V37_16980; 5'/3'-nucleotidase: Q3V37_14390.
  Cytidine => CMP. ATP + Cytidine <=> ADP + CMP (R00513, EC 2.7.1.48). Catalysed by uridine kinase: Q3V37_11270.
  CMP <=> CDP. ATP + CMP <=> ADP + CDP (R00512, EC 2.7.4.25). Catalysed by CMP/dCMP kinase: cmk (Q3V37_26170), Q3V37_26580.
  Cytidine => CMP. GTP + Cytidine <=> GDP + CMP (R00517, EC 2.7.1.48). Catalysed by uridine kinase: Q3V37_11270.
  Cytidine => Uridine. Cytidine + H2O <=> Uridine + Ammonia (R01878, EC 3.5.4.5). Catalysed by cytidine deaminase: Q3V37_03080, Q3V37_27705.
  dUMP => dUDP. ATP + dUMP <=> ADP + dUDP (R02098, EC 2.7.4.9). Catalysed by dTMP kinase: tmk, Q3V37_12725.
  dUMP => Deoxyuridine. dUMP + H2O <=> Deoxyuridine + Orthophosphate (R02102, EC 3.1.3.5). Catalysed by 5'-nucleotidase: Q3V37_08320; 5'-nucleotidase: Q3V37_16980; 5'/3'-nucleotidase: Q3V37_14390.
  Deoxyuridine => dUMP. ATP + Deoxyuridine <=> ADP + dUMP (R02099, EC 2.7.1.21). Catalysed by thymidine kinase: Q3V37_21870.
  dCMP => Deoxycytidine. dCMP + H2O <=> Deoxycytidine + Orthophosphate (R01664, EC 3.1.3.5). Catalysed by 5'-nucleotidase: Q3V37_08320; 5'-nucleotidase: Q3V37_16980; 5'/3'-nucleotidase: Q3V37_14390.
  dCMP <=> dCDP. ATP + dCMP <=> ADP + dCDP (R01665, EC 2.7.4.25). Catalysed by CMP/dCMP kinase: cmk, Q3V37_26580.
  Deoxycytidine => Deoxyuridine. Deoxycytidine + H2O <=> Deoxyuridine + Ammonia (R02485, EC 3.5.4.5). Catalysed by cytidine deaminase: Q3V37_03080, Q3V37_27705.
  dCTP => dUTP. dCTP + H2O <=> dUTP + Ammonia (R02325, EC 3.5.4.13). Catalysed by dCTP deaminase: dcd (Q3V37_06550).
  dTMP => Thymidine. dTMP + H2O <=> Thymidine + Orthophosphate (R01569, EC 3.1.3.5). Catalysed by 5'-nucleotidase: Q3V37_08320; 5'-nucleotidase: Q3V37_16980; 5'/3'-nucleotidase: Q3V37_14390.
  Thymidine => dTMP. ATP + Thymidine <=> ADP + dTMP (R01567, EC 2.7.1.21). Catalysed by thymidine kinase: Q3V37_21870.
  Thymidine <=> Thymine. Thymidine + Orthophosphate <=> Thymine + 2-Deoxy-D-ribose 1-phosphate (R01570, EC 2.4.2.4). Catalysed by thymidine phosphorylase: Q3V37_03075.
  Adenosine <=> AMP. ATP + Adenosine <=> ADP + AMP (R00185, EC 2.7.1.20). Catalysed by adenosine kinase: Q3V37_15460.
  Adenosine <=> Adenine. Adenosine + Orthophosphate <=> Adenine + alpha-D-Ribose 1-phosphate (R01561, EC 2.4.2.1). Catalysed by purine-nucleoside phosphorylase: deoD.
  Xanthine => Xanthosine 5'-phosphate. Xanthosine 5'-phosphate + Diphosphate <=> Xanthine + 5-Phospho-alpha-D-ribose 1-diphosphate (R02142, EC 2.4.2.8). Catalysed by hypoxanthine phosphoribosyltransferase: hpt.
  Xanthosine 5'-phosphate => Xanthosine. Xanthosine 5'-phosphate + H2O <=> Xanthosine + Orthophosphate (R02719, EC 3.1.3.5). Catalysed by 5'-nucleotidase: Q3V37_08320; 5'-nucleotidase: Q3V37_16980; 5'/3'-nucleotidase: Q3V37_14390.
  Xanthosine <=> Xanthine. Xanthosine + Orthophosphate <=> Xanthine + alpha-D-Ribose 1-phosphate (R02297, EC 2.4.2.1). Catalysed by purine-nucleoside phosphorylase: deoD.
  XTP => Xanthosine 5'-phosphate. XTP + H2O <=> Xanthosine 5'-phosphate + Diphosphate (R02720, EC 3.6.1.66). Catalysed by XTP/dITP diphosphohydrolase: rdgB (Q3V37_01305).
  dIDP <=> dITP. ATP + dIDP <=> ADP + dITP (R03530, EC 2.7.4.6). Catalysed by nucleoside-diphosphate kinase: ndk.
  dITP => 2'-Deoxyinosine 5'-phosphate. dITP + H2O <=> 2'-Deoxyinosine 5'-phosphate + Diphosphate (R03531, EC 3.6.1.66). Catalysed by XTP/dITP diphosphohydrolase: rdgB.
  2'-Deoxyinosine 5'-phosphate => Deoxyinosine. 2'-Deoxyinosine 5'-phosphate + H2O <=> Deoxyinosine + Orthophosphate (R12958, EC 3.1.3.5). Catalysed by 5'-nucleotidase: Q3V37_08320; 5'-nucleotidase: Q3V37_16980; 5'/3'-nucleotidase: Q3V37_14390.
  Deoxyinosine <=> Hypoxanthine. Deoxyinosine + Orthophosphate <=> Hypoxanthine + 2-Deoxy-D-ribose 1-phosphate (R02748, EC 2.4.2.1). Catalysed by purine-nucleoside phosphorylase: deoD.
  IDP <=> ITP. ATP + IDP <=> ADP + ITP (R00722, EC 2.7.4.6). Catalysed by nucleoside-diphosphate kinase: ndk.
  dAMP <=> dADP. ATP + dAMP <=> ADP + dADP (R01547, EC 2.7.4.3). Catalysed by adenylate kinase: Q3V37_10470.
  dAMP => Deoxyadenosine. dAMP + H2O <=> Deoxyadenosine + Orthophosphate (R02088, EC 3.1.3.5). Catalysed by 5'-nucleotidase: Q3V37_08320; 5'-nucleotidase: Q3V37_16980; 5'/3'-nucleotidase: Q3V37_14390.
  Deoxyadenosine => Deoxyinosine. Deoxyadenosine + H2O <=> Deoxyinosine + Ammonia (R02556, EC 3.5.4.4). Catalysed by adenosine deaminase: Q3V37_03060.
  Deoxyadenosine <=> Adenine. Deoxyadenosine + Orthophosphate <=> Adenine + 2-Deoxy-D-ribose 1-phosphate (R02557, EC 2.4.2.1). Catalysed by purine-nucleoside phosphorylase: deoD.

Modules complete in this genome
  Adenine ribonucleotide biosynthesis, IMP => ADP,ATP (M00049)
  Guanine ribonucleotide biosynthesis, IMP => GDP,GTP (M00050)
  Pyrimidine ribonucleotide biosynthesis, UMP => UDP/UTP,CDP/CTP (M00052)
  Deoxyribonucleotide biosynthesis, ADP/GDP/CDP/UDP => dATP/dGTP/dCTP/dUTP (M00053)
  Pyrimidine deoxyribonucleotide biosynthesis, UDP => dTTP (M00938)
